2-Oxocarboxylic acid metabolism - Cellulophaga omnivescoria
KEGG pathway comn01210
Organism: Cellulophaga omnivescoria (Prokaryotes > Bacteria > Bacteroidota > Cellulophaga)
Genes are placed on KEGG's reference pathway by orthology. The organism may not use every step.
Only part of this genome's gene assignments is listed here.
Class: Pathway map

2-Oxocarboxylic acids, also called 2-oxo acids and alpha-keto acids, are the most elementary set of metabolites that includes pyruvate (2-oxopropanoate), 2-oxobutanoate, oxaloacetate (2-oxosuccinate) and 2-oxoglutarate. This diagram illustrates the architecture of chain extension and modification reaction modules for 2-oxocarboxylic acids. The chain extension module RM001 is a tricarboxylic pathway where acetyl-CoA derived carbon is used to extend the chain length by one. The chain modification modules RM002 (including RM032) and RM033, together with a reductive amination step (RC00006 or RC00036), generate basic and branched-chain amino acids, respectively. The modification module RM030 is used in the biosynthesis of glucosinolates, a class of plant secondary metabolites, for conversion to oxime followed by addition of thio-glucose moiety. Furthermore, the chain extension from 2-oxoadipate to 2-oxosuberate is followed by coenzyme B biosynthesis in methonogenic archaea.

Valine/isoleucine biosynthesis, pyruvate => valine / 2-oxobutanoate => isoleucine (module M00019, complete in this genome)
1) Pyruvate => (S)-2-Acetolactate. (S)-2-Acetolactate + CO2 <=> 2 Pyruvate (R00226, EC 2.2.1.6). Catalysed by acetolactate synthase I/II/III large subunit: ilvB (PBN93_13760); acetolactate synthase I/III small subunit: ilvN (PBN93_13765).
2) (S)-2-Acetolactate <=> 3-Hydroxy-3-methyl-2-oxobutanoic acid (R05071, EC 1.1.1.86). Catalysed by ketol-acid reductoisomerase: ilvC (PBN93_13770).
3) 3-Hydroxy-3-methyl-2-oxobutanoic acid => (R)-2,3-Dihydroxy-3-methylbutanoate. (R)-2,3-Dihydroxy-3-methylbutanoate + NADP+ <=> 3-Hydroxy-3-methyl-2-oxobutanoic acid + NADPH + H+ (R04440, EC 1.1.1.86). Catalysed by ketol-acid reductoisomerase: ilvC.
- Alternative to steps 2-3: (S)-2-Acetolactate => (R)-2,3-Dihydroxy-3-methylbutanoate. (R)-2,3-Dihydroxy-3-methylbutanoate + NADP+ <=> (S)-2-Acetolactate + NADPH + H+ (R04439, EC 1.1.1.86). Catalysed by ketol-acid reductoisomerase: ilvC.
4) (R)-2,3-Dihydroxy-3-methylbutanoate => 3-Methyl-2-oxobutanoic acid. (R)-2,3-Dihydroxy-3-methylbutanoate <=> 3-Methyl-2-oxobutanoic acid + H2O (R04441, EC 4.2.1.9). Catalysed by dihydroxy-acid dehydratase: ilvD (PBN93_13755).
5) 3-Methyl-2-oxobutanoic acid <=> L-Valine. L-Valine + 2-Oxoglutarate <=> 3-Methyl-2-oxobutanoic acid + L-Glutamate (R01214, EC 2.6.1.42). Catalysed by branched-chain amino acid aminotransferase: PBN93_11895, PBN93_15830.
6) New starting compound: 2-Oxobutanoate => (S)-2-Aceto-2-hydroxybutanoate. Pyruvate + 2-Oxobutanoate <=> (S)-2-Aceto-2-hydroxybutanoate + CO2 (R08648, EC 2.2.1.6). Catalysed by acetolactate synthase I/II/III large subunit: ilvB; acetolactate synthase I/III small subunit: ilvN.
7) (S)-2-Aceto-2-hydroxybutanoate <=> (R)-3-Hydroxy-3-methyl-2-oxopentanoate (R05069, EC 1.1.1.86). Catalysed by ketol-acid reductoisomerase: ilvC.
8) (R)-3-Hydroxy-3-methyl-2-oxopentanoate => (R)-2,3-Dihydroxy-3-methylpentanoate. (R)-2,3-Dihydroxy-3-methylpentanoate + NADP+ <=> (R)-3-Hydroxy-3-methyl-2-oxopentanoate + NADPH + H+ (R05068, EC 1.1.1.86). Catalysed by ketol-acid reductoisomerase: ilvC.
9) (R)-2,3-Dihydroxy-3-methylpentanoate => (S)-3-Methyl-2-oxopentanoic acid. (R)-2,3-Dihydroxy-3-methylpentanoate <=> (S)-3-Methyl-2-oxopentanoic acid + H2O (R05070, EC 4.2.1.9). Catalysed by dihydroxy-acid dehydratase: ilvD.
10) (S)-3-Methyl-2-oxopentanoic acid <=> L-Isoleucine. L-Isoleucine + 2-Oxoglutarate <=> (S)-3-Methyl-2-oxopentanoic acid + L-Glutamate (R02199, EC 2.6.1.42). Catalysed by branched-chain amino acid aminotransferase: PBN93_11895, PBN93_15830.

Citrate cycle, first carbon oxidation, oxaloacetate => 2-oxoglutarate (module M00010, complete in this genome)
1) Oxaloacetate + Acetyl-CoA => Citrate. Citrate + CoA <=> Acetyl-CoA + H2O + Oxaloacetate (R00351, EC 2.3.3.1). Catalysed by citrate synthase: PBN93_10790.
2) Citrate => Isocitrate. Citrate <=> cis-Aconitate + H2O (R01325, EC 4.2.1.3). Catalysed by aconitate hydratase A / 2-methylisocitrate dehydratase: PBN93_02355. Then: Isocitrate <=> cis-Aconitate + H2O (R01900, EC 4.2.1.3). Catalysed by aconitate hydratase A / 2-methylisocitrate dehydratase: PBN93_02355. Alternatively: Citrate <=> Isocitrate (R01324, EC 4.2.1.3). Catalysed by aconitate hydratase A / 2-methylisocitrate dehydratase: PBN93_02355.
3) Isocitrate => 2-Oxoglutarate. Isocitrate + NADP+ <=> Oxalosuccinate + NADPH + H+ (R01899, EC 1.1.1.42). Catalysed by isocitrate dehydrogenase: PBN93_00075. Then: Oxalosuccinate <=> 2-Oxoglutarate + CO2 (R00268, EC 1.1.1.42). Catalysed by isocitrate dehydrogenase: PBN93_00075. Alternatively: Isocitrate + NADP+ <=> 2-Oxoglutarate + CO2 + NADPH + H+ (R00267, EC 1.1.1.42). Catalysed by isocitrate dehydrogenase: PBN93_00075.

Leucine biosynthesis, 2-oxoisovalerate => 2-oxoisocaproate (module M00432, complete in this genome)
1) 3-Methyl-2-oxobutanoic acid + Acetyl-CoA => alpha-Isopropylmalate. alpha-Isopropylmalate + CoA <=> Acetyl-CoA + 3-Methyl-2-oxobutanoic acid + H2O (R01213, EC 2.3.3.13). Catalysed by 2-isopropylmalate synthase: PBN93_13370.
2) alpha-Isopropylmalate => (2R,3S)-3-Isopropylmalate. alpha-Isopropylmalate <=> 2-Isopropylmaleate + H2O (R03968, EC 4.2.1.33). Catalysed by 3-isopropylmalate/(R)-2-methylmalate dehydratase large subunit: leuC (PBN93_13820); 3-isopropylmalate/(R)-2-methylmalate dehydratase small subunit: leuD (PBN93_13815). Then: (2R,3S)-3-Isopropylmalate <=> 2-Isopropylmaleate + H2O (R04001, EC 4.2.1.33). Catalysed by 3-isopropylmalate/(R)-2-methylmalate dehydratase large subunit: leuC; 3-isopropylmalate/(R)-2-methylmalate dehydratase small subunit: leuD.
3) (2R,3S)-3-Isopropylmalate => 4-Methyl-2-oxopentanoate. (2R,3S)-3-Isopropylmalate + NAD+ <=> (2S)-2-Isopropyl-3-oxosuccinate + NADH + H+ (R04426, EC 1.1.1.85). Catalysed by 3-isopropylmalate dehydrogenase: leuB (PBN93_13365), leuB (PBN93_13805). Then: 4-Methyl-2-oxopentanoate + CO2 <=> (2S)-2-Isopropyl-3-oxosuccinate (R01652). Non-enzymatic.

Isoleucine biosynthesis, pyruvate => 2-oxobutanoate (module M00535, complete in this genome)
1) Pyruvate => (R)-2-Methylmalate. Reaction R07399.
2) (R)-2-Methylmalate => 2-Methylmaleate. (R)-2-Methylmalate <=> 2-Methylmaleate + H2O (R03896, EC 4.2.1.35). Catalysed by 3-isopropylmalate/(R)-2-methylmalate dehydratase large subunit: leuC; 3-isopropylmalate/(R)-2-methylmalate dehydratase small subunit: leuD.
3) 2-Methylmaleate => D-erythro-3-Methylmalate. 2-Methylmaleate + H2O <=> D-erythro-3-Methylmalate (R03898, EC 4.2.1.35). Catalysed by 3-isopropylmalate/(R)-2-methylmalate dehydratase large subunit: leuC; 3-isopropylmalate/(R)-2-methylmalate dehydratase small subunit: leuD.
4) D-erythro-3-Methylmalate => 2-Oxobutanoate. 2-Oxobutanoate + CO2 + NADH + H+ <=> D-erythro-3-Methylmalate + NAD+ (R00994, EC 1.1.1.85). Catalysed by 3-isopropylmalate dehydrogenase: leuB.

Ornithine biosynthesis, glutamate => ornithine (module M00028, partly present)
1) L-Glutamate => N-Acetyl-L-glutamate. Reaction R00259.
2) N-Acetyl-L-glutamate => N-Acetyl-L-glutamate 5-phosphate. ATP + N-Acetyl-L-glutamate <=> ADP + N-Acetyl-L-glutamate 5-phosphate (R02649, EC 2.7.2.8). Catalysed by acetylglutamate kinase: argB (PBN93_04120).
3) N-Acetyl-L-glutamate 5-phosphate => N-Acetyl-L-glutamate 5-semialdehyde. N-Acetyl-L-glutamate 5-semialdehyde + Orthophosphate + NADP+ <=> N-Acetyl-L-glutamate 5-phosphate + NADPH + H+ (R03443, EC 1.2.1.38). Catalysed by N-acetyl-gamma-glutamyl-phosphate reductase: argC (PBN93_04100).
4) N-Acetyl-L-glutamate 5-semialdehyde => N-Acetylornithine. N-Acetylornithine + 2-Oxoglutarate <=> N-Acetyl-L-glutamate 5-semialdehyde + L-Glutamate (R02283, EC 2.6.1.11). Catalysed by acetylornithine/N-succinyldiaminopimelate aminotransferase: PBN93_01390, PBN93_04110.
5) N-Acetylornithine => L-Ornithine. Reaction R00669 or R02282.

Further reactions
- L-Aspartate => 4-Phospho-L-aspartate. ATP + L-Aspartate <=> ADP + 4-Phospho-L-aspartate (R00480, EC 2.7.2.4). Catalysed by aspartate kinase: PBN93_08585.
- 4-Phospho-L-aspartate => L-Aspartate 4-semialdehyde. L-Aspartate 4-semialdehyde + Orthophosphate + NADP+ <=> 4-Phospho-L-aspartate + NADPH + H+ (R02291, EC 1.2.1.11). Catalysed by aspartate-semialdehyde dehydrogenase: PBN93_05795.
- Links 2-Oxoglutarate + L-Phenylalanine and L-Glutamate + Phenylpyruvate. L-Phenylalanine + 2-Oxoglutarate <=> Phenylpyruvate + L-Glutamate (R00694, EC 2.6.1.1). Catalysed by aspartate aminotransferase: PBN93_02920, PBN93_03200.
- Links 2-Oxoglutarate + L-Tyrosine and L-Glutamate + 3-(4-Hydroxyphenyl)pyruvate. L-Tyrosine + 2-Oxoglutarate <=> 3-(4-Hydroxyphenyl)pyruvate + L-Glutamate (R00734, EC 2.6.1.1). Catalysed by aspartate aminotransferase: PBN93_02920, PBN93_03200.
- 2-Oxoglutarate => Succinyl-CoA. 2-Oxoglutarate + CoA + NAD+ <=> Succinyl-CoA + CO2 + NADH + H+ (R08549, EC 1.2.1.105). Catalysed by 2-oxoglutarate dehydrogenase E1 component: PBN93_09010; dihydrolipoyl dehydrogenase: lpdA (PBN93_00945), lpdA (PBN93_15145); 2-oxoglutarate dehydrogenase E2 component (dihydrolipoamide succinyltransferase): PBN93_02455, odhB (PBN93_09015).
- 2-Oxoadipate => Glutaryl-CoA. 2-Oxoadipate + CoA + NAD+ <=> Glutaryl-CoA + CO2 + NADH + H+ (R01933, EC 1.2.1.-). Catalysed by dihydrolipoyl dehydrogenase: lpdA; 2-oxoglutarate dehydrogenase E2 component (dihydrolipoamide succinyltransferase): PBN93_02455, odhB.
- Pyruvate => Acetyl-CoA. Pyruvate + CoA + NAD+ <=> Acetyl-CoA + CO2 + NADH + H+ (R00209, EC 1.2.1.104). Catalysed by pyruvate dehydrogenase E1 component subunit alpha: pdhA (PBN93_10295); pyruvate dehydrogenase E1 component subunit beta: PBN93_09715; dihydrolipoyl dehydrogenase: lpdA; pyruvate dehydrogenase E2 component (dihydrolipoyllysine-residue acetyltransferase): PBN93_10300.
- 3-Methyl-2-oxobutanoic acid => 2-Methylpropanoyl-CoA. 3-Methyl-2-oxobutanoic acid + CoA + NAD+ <=> 2-Methylpropanoyl-CoA + CO2 + NADH + H+ (R01210, EC 1.2.1.25). Catalysed by dihydrolipoyl dehydrogenase: lpdA; 2-oxoisovalerate dehydrogenase E1 component: PBN93_14620.
- 2-Oxobutanoate <=> (S)-2-Aminobutanoate. (S)-2-Aminobutanoate + 2-Oxoglutarate <=> 2-Oxobutanoate + L-Glutamate (R10991, EC 2.6.1.42). Catalysed by branched-chain amino acid aminotransferase: PBN93_11895, PBN93_15830.
- (S)-3-Methyl-2-oxopentanoic acid => (S)-2-Methylbutanoyl-CoA. (S)-3-Methyl-2-oxopentanoic acid + CoA + NAD+ <=> (S)-2-Methylbutanoyl-CoA + CO2 + NADH + H+ (R03171, EC 1.2.1.25). Catalysed by dihydrolipoyl dehydrogenase: lpdA; 2-oxoisovalerate dehydrogenase E1 component: PBN93_14620.
- Oxaloacetate <=> L-Aspartate. L-Aspartate + 2-Oxoglutarate <=> Oxaloacetate + L-Glutamate (R00355, EC 2.6.1.1). Catalysed by aspartate aminotransferase: PBN93_02920, PBN93_03200.
- alpha-Isopropylmalate => (2R,3S)-3-Isopropylmalate. (2R,3S)-3-Isopropylmalate <=> alpha-Isopropylmalate (R10170, EC 4.2.1.33). Catalysed by 3-isopropylmalate/(R)-2-methylmalate dehydratase large subunit: leuC; 3-isopropylmalate/(R)-2-methylmalate dehydratase small subunit: leuD.
- (2R,3S)-3-Isopropylmalate => 4-Methyl-2-oxopentanoate. (2R,3S)-3-Isopropylmalate + NAD+ <=> 4-Methyl-2-oxopentanoate + CO2 + NADH + H+ (R10052, EC 1.1.1.85). Catalysed by 3-isopropylmalate dehydrogenase: leuB.
- 4-Methyl-2-oxopentanoate <=> L-Leucine. L-Leucine + 2-Oxoglutarate <=> 4-Methyl-2-oxopentanoate + L-Glutamate (R01090, EC 2.6.1.42). Catalysed by branched-chain amino acid aminotransferase: PBN93_11895, PBN93_15830.
- 4-Methyl-2-oxopentanoate => 3-Methylbutanoyl-CoA. 4-Methyl-2-oxopentanoate + CoA + NAD+ <=> 3-Methylbutanoyl-CoA + CO2 + NADH + H+ (R01651, EC 1.2.1.25). Catalysed by dihydrolipoyl dehydrogenase: lpdA; 2-oxoisovalerate dehydrogenase E1 component: PBN93_14620.
- 2-(2'-Methylthio)ethylmalic acid <=> 3-(2'-Methylthio)ethylmalic acid (R08620, EC 4.2.1.170). Catalysed by 3-isopropylmalate/(R)-2-methylmalate dehydratase large subunit: leuC.
- Links 2-Oxo-5-methylthiopentanoic acid and Homomethionine. 2-Oxo-5-methylthiopentanoic acid + L-Amino acid <=> Homomethionine + 2-Oxo acid (R08622, EC 2.6.1.-). Catalysed by branched-chain amino acid aminotransferase: PBN93_11895, PBN93_15830.
- 2-(3'-Methylthio)propylmalic acid <=> 3-(3'-Methylthio)propylmalic acid (R08624, EC 4.2.1.170). Catalysed by 3-isopropylmalate/(R)-2-methylmalate dehydratase large subunit: leuC.
- Links 2-Oxo-6-methylthiohexanoic acid and Dihomomethionine. 2-Oxo-6-methylthiohexanoic acid + L-Amino acid <=> Dihomomethionine + 2-Oxo acid (R08626, EC 2.6.1.-). Catalysed by branched-chain amino acid aminotransferase: PBN93_11895, PBN93_15830.
- 2-(4'-Methylthio)butylmalic acid <=> 3-(4'-Methylthio)butylmalic acid (R08628, EC 4.2.1.170). Catalysed by 3-isopropylmalate/(R)-2-methylmalate dehydratase large subunit: leuC.
- 2-(5'-Methylthio)pentylmalic acid <=> 3-(5'-Methylthio)pentylmalic acid (R08634, EC 4.2.1.170). Catalysed by 3-isopropylmalate/(R)-2-methylmalate dehydratase large subunit: leuC.
- 2-(6'-Methylthio)hexylmalic acid <=> 3-(6'-Methylthio)hexylmalic acid (R08641, EC 4.2.1.170). Catalysed by 3-isopropylmalate/(R)-2-methylmalate dehydratase large subunit: leuC.
- 2-(7'-Methylthio)heptylmalic acid <=> 3-(7'-Methylthio)heptylmalic acid (R08645, EC 4.2.1.170). Catalysed by 3-isopropylmalate/(R)-2-methylmalate dehydratase large subunit: leuC.

Modules complete in this genome
- Valine/isoleucine biosynthesis, pyruvate => valine / 2-oxobutanoate => isoleucine (M00019)
- Citrate cycle, first carbon oxidation, oxaloacetate => 2-oxoglutarate (M00010)
- Citrate cycle, second carbon oxidation, 2-oxoglutarate => oxaloacetate (M00011)
- Isoleucine biosynthesis, pyruvate => 2-oxobutanoate (M00535)
- Leucine biosynthesis, 2-oxoisovalerate => 2-oxoisocaproate (M00432)
- Pyruvate oxidation, pyruvate => acetyl-CoA (M00307)
